glutaryl-CoA degradation in [Clostridium] innocuum
Subsystem of I46 (AGStecher/OMM12-Resource), a genome-scale metabolic model of [Clostridium] innocuum. It holds 25 reactions and 6 genes.

- 2 Acetyl-CoA <-> CoA + Acetoacetyl-CoA in the cytosol. Acetyl-CoA:acetyl-CoA C-acetyltransferase (EC 2.3.1.16, 2.3.1.9), encoded by QQR26025_1 or QQR26026_1.
- NAD + (S)-3-Hydroxybutyryl-CoA <-> H+ + NADH + Acetoacetyl-CoA in the cytosol. (S)-3-Hydroxybutanoyl-CoA:NAD+ oxidoreductase (EC 1.1.1.35), encoded by QQR26030_1.
- Acetyl-CoA + Butyryl-CoA <-> CoA + 3-Oxohexanoyl-CoA in the cytosol. butanoyl-CoA:acetyl-CoA C-butanoyltransferase (EC 2.3.1.9, 2.3.1.16), encoded by QQR26025_1 or QQR26026_1.
- NAD + (S)-Hydroxyhexanoyl-CoA <-> H+ + NADH + 3-Oxohexanoyl-CoA in the cytosol. (S)-Hydroxyhexanoyl-CoA:NAD+ oxidoreductase (EC 1.1.1.35), encoded by QQR26030_1.
- H+ + FAD + Glutaryl-CoA -> CO2 + Crotonyl-CoA + FADH2 in the cytosol. Glutaryl-CoA:(acceptor) 2,3-oxidoreductase (decarboxylating) (EC 1.3.8.6), encoded by QQR26027_1 or QQR27379_1.
- (S)-3-Hydroxybutyryl-CoA <-> H2O + Crotonyl-CoA in the cytosol. (S)-3-Hydroxybutanoyl-CoA hydro-lyase (EC 4.2.1.150), encoded by QQR26031_1.
- (R)-3-Hydroxybutanoyl-CoA <-> H2O + Crotonyl-CoA in the cytosol. (3R)-3-Hydroxybutanoyl-CoA hydro-lyase (EC 4.2.1.150), encoded by QQR26031_1.
- H2O + H+ + Crotonyl-CoA <-> 3-Hydroxybutanoyl-CoA in the cytosol. rxn03874 (EC 4.2.1.150), encoded by QQR26031_1.
- NAD + (S)-3-Hydroxyhexadecanoyl-CoA <-> H+ + NADH + 3-Oxopalmitoyl-CoA in the cytosol. (S)-3-Hydroxyhexadecanoyl-CoA:NAD+ oxidoreductase (EC 1.1.1.35), encoded by QQR26030_1.
- NAD + (S)-3-Hydroxydodecanoyl-CoA <-> H+ + NADH + 3-Oxododecanoyl-CoA in the cytosol. (S)-3-Hydroxydodecanoyl-CoA:NAD+ oxidoreductase (EC 1.1.1.35), encoded by QQR26030_1.
- NAD + (S)-Hydroxydecanoyl-CoA <-> H+ + NADH + 3-Oxodecanoyl-CoA in the cytosol. (S)-Hydroxydecanoyl-CoA:NAD+ oxidoreductase (EC 1.1.1.35), encoded by QQR26030_1.
- NAD + (S)-Hydroxyoctanoyl-CoA <-> H+ + NADH + 3-Oxooctanoyl-CoA in the cytosol. (S)-Hydroxyoctanoyl-CoA:NAD+ oxidoreductase (EC 1.1.1.35), encoded by QQR26030_1.
- NAD + 3alpha,7alpha,24-Trihydroxy-5beta-cholestanoyl-CoA <-> H+ + NADH + 3alpha,7alpha-Dihydroxy-5beta-24-oxocholestanoyl-CoA in the cytosol. 3alpha,7alpha,24-trihydroxy-5beta-cholestanoyl-CoA:NAD+ oxidoreductase (EC 1.1.1.35), encoded by QQR26030_1.
- NAD + 3alpha,7alpha,12alpha,24-Tetrahydroxy-5beta-cholestanoyl-CoA <-> H+ + NADH + 3alpha,7alpha,12alpha-Trihydroxy-5beta-24-oxocholestanoyl-CoA in the cytosol. 3alpha,7alpha,12alpha,24-tetrahydroxy-5beta-cholestanoyl-CoA:NAD+ oxidoreductase (EC 1.1.1.35), encoded by QQR26030_1.
- NAD + (24R,25R)-3alpha,7alpha,12alpha,24-Tetrahydroxy-5beta-cholestan-26- oyl-CoA <-> H+ + NADH + 3alpha,7alpha,12alpha-Trihydroxy-5beta-24-oxocholestanoyl-CoA in the cytosol. 3alpha,7alpha,12alpha,24-tetrahydroxy-5beta-cholestanoyl-CoA:NAD+ oxidoreductase (EC 1.1.1.35), encoded by QQR26030_1.
- NAD + (Hydroxymethylphenyl)succinyl-CoA <-> H+ + NADH + Benzoylsuccinyl-CoA in the cytosol. (3S)-3-Hydroxyacyl-CoA:NAD+ oxidoreductase (EC 1.1.1.35), encoded by QQR26030_1.
- H+ + NADH + 3-Oxoadipyl-CoA -> NAD + (3S)-3-Hydroxyadipyl-CoA in the cytosol. (S)-3-hydroxyacyl-CoA:NAD+ oxidoreductase (EC 1.1.1.35), encoded by QQR26030_1.
- NAD + (S)-3-Hydroxyacyl-CoA <-> H+ + NADH + 3-Oxoacyl-CoA in the cytosol. (3S)-3-Hydroxyacyl-CoA:NAD+ oxidoreductase (EC 1.1.1.35), encoded by QQR26030_1.
- H+ + NADH + 3-Oxotetradecanoyl-CoA -> NAD + (S)-3-Hydroxytetradecanoyl-CoA in the cytosol. (S)-3-Hydroxytetradecanoyl-CoA:NAD+ oxidoreductase (EC 1.1.1.35), encoded by QQR26030_1.
- NAD + 3-Hydroxy-OPC8-CoA <-> H+ + NADH + 3-Oxo-OPC8-CoA in the cytosol. rxn07680 (EC 1.1.1.35), encoded by QQR26030_1.
- NAD + 3-Hydroxy-OPC6-CoA <-> H+ + NADH + 3-Oxo-OPC6-CoA in the cytosol. rxn07684 (EC 1.1.1.35), encoded by QQR26030_1.
- NAD + 3-Hydroxy-OPC4-CoA <-> H+ + NADH + 3-Oxo-OPC4-CoA in the cytosol. rxn07688 (EC 1.1.1.35), encoded by QQR26030_1.
- NAD + 3-Hydroxy-5-methylhex-4-enoyl-CoA <-> H+ + NADH + 5-Methyl-3-oxo-4-hexenoyl-CoA in the cytosol. 3-hydroxy-5-methylhex-4-enoyl-CoA:NAD+ oxidoreductase (EC 1.1.1.35), encoded by QQR26030_1.
- NAD + (S)-3-Hydroxyoctadecanoyl-CoA -> H+ + NADH + 3-Oxostearoyl-CoA in the cytosol. 3-hydroxyacyl-CoA dehydrogenase (3-oxooctadecanoyl-CoA) (EC 1.1.1.35), encoded by QQR26030_1.
- NAD + (2R)-3-hydroxy-2-methylpropanoate <-> H+ + NADH + (2S)-2-methyl-3-oxopropanoate in the cytosol. 3-Hydroxy-2-methylpropanoate:NAD+ oxidoreductase (EC 1.1.1.35), encoded by QQR26030_1.

Genes: QQR26025_1, QQR26026_1, QQR26030_1, QQR26027_1, QQR27379_1, QQR26031_1